One subsystem of 1217694.0 (lanl/friendlyNets), a genome-scale metabolic model of Acinetobacter sp. CIP 64.2: 16 reactions and 27 genes.
The model file names no subsystems; reactions are grouped by the subsystem or pathway that their identifiers have in BiGG, VMH, KEGG or MetaCyc, so a group may be only a fragment of its pathway.

1. Succinate-semialdehyde:NADP+ oxidoreductase, EC 1.2.1.16, 1.2.1.79
   4-Oxobutanoate + H2O + NADP => Succinate + NADPH + 2 H+  (cytosol)
   Genes: ENX13162.1 or ENX17808.1

2. Carbon-dioxide:ammonia ligase (ADP-forming,carbamate-phosphorylating), EC 6.3.4.16, 6.3.4.16-
   H2O + 2 ATP + CO2 + NH3 => Carbamoylphosphate + 2 ADP + Phosphate + 3 H+  (cytosol)
   Genes: ENX15575.1

3. (S)-1-pyrroline-5-carboxylate:NADP+ oxidoreductase, EC 1.5.1.12
   2 H2O + NADP + 1-Pyrroline-5-carboxylate <=> NADPH + L-Glutamate + H+  (cytosol)
   Genes: ENX16174.1

4. L-Alanine:2-oxoglutarate aminotransferase, EC 2.6.1.2
   2-Oxoglutarate + L-Alanine <=> Pyruvate + L-Glutamate  (cytosol)
   Genes: ENX16088.1

5. L-glutamine:D-fructose-6-phosphate isomerase (deaminating), EC 2.6.1.16
   L-Glutamine + D-fructose-6-phosphate <=> D-Glucosamine phosphate + L-Glutamate  (cytosol)
   Genes: ENX18452.1

6. L-Glutamate:NAD+ oxidoreductase (deaminating), EC 1.4.1.2, 1.4.1.3, 1.4.1.4
   H2O + NAD + L-Glutamate <=> NADH + NH3 + 2-Oxoglutarate + H+  (cytosol)
   Genes: ENX14455.1 or ENX17804.1

7. L-Glutamate:NADP+ oxidoreductase (deaminating), EC 1.4.1.3, 1.4.1.4
   H2O + NADP + L-Glutamate <=> NADPH + NH3 + 2-Oxoglutarate + H+  (cytosol)
   Genes: ENX12187.1 or ENX17804.1 or ENX14455.1 or ENX18217.1 or ENX18216.1

8. L-Aspartate:2-oxoglutarate aminotransferase, EC 2.6.1.1
   2-Oxoglutarate + L-Aspartate <=> L-Glutamate + Oxaloacetate  (cytosol)
   Genes: ENX16314.1 or ENX16279.1 or ENX13188.1 or ENX12665.1 or ENX14395.1 or ENX17457.1

9. L-Glutamate:ammonia ligase (ADP-forming), EC 6.3.1.2
   ATP + NH3 + L-Glutamate => ADP + Phosphate + L-Glutamine + H+  (cytosol)
   Genes: ENX12675.1 or ENX11937.1

10. L-Glutamine amidohydrolase, EC 3.5.1.2, 3.5.1.38, 6.3.5.4
   H2O + L-Glutamine => NH3 + L-Glutamate  (cytosol)
   Genes: ENX13012.1 or ENX12404.1 or ENX12403.1 or ENX17592.1

11. L-Glutamate:NADP+ oxidoreductase (transaminating), EC 1.4.1.13
   NADP + 2 L-Glutamate <=> NADPH + 2-Oxoglutarate + L-Glutamine + H+  (cytosol)
   Genes: ENX18217.1 and ENX18216.1

12. L-Aspartic acid:oxygen oxidoreductase (deaminating), EC 1.4.3.16, 1.4.3.2
   H2O + O2 + L-Aspartate => NH3 + H2O2 + Oxaloacetate  (cytosol)
   Genes: ENX13342.1

13. 2-(Nomega-L-arginino)succinate arginine-lyase (fumarate-forming), EC 4.3.2.1
   L-Argininosuccinate <=> L-Arginine + Fumarate  (cytosol)
   Genes: ENX16860.1

14. L-Citrulline:L-aspartate ligase (AMP-forming), EC 6.3.4.5
   Citrulline + ATP + L-Aspartate => PPi + AMP + 2 H+ + L-Argininosuccinate  (cytosol)
   Genes: ENX13129.1

15. L-Asparagine amidohydrolase, EC 3.5.1.1, 3.5.1.38
   L-Asparagine + H2O => NH3 + L-Aspartate  (cytosol)
   Genes: ENX17201.1

16. L-Aspartate:ammonia ligase (AMP-forming), EC 6.3.1.1, 6.3.5.4
   ATP + NH3 + L-Aspartate => PPi + AMP + 2 H+ + L-Asparagine  (cytosol)

Genes: ENX13162.1, ENX17808.1, ENX13342.1, ENX16088.1, ENX16860.1, ENX18452.1, ENX14455.1, ENX17804.1, ENX12675.1, ENX11937.1, ENX15575.1, ENX13012.1, ENX12404.1, ENX12403.1, ENX17592.1, ENX12187.1, ENX18217.1, ENX18216.1, ENX16314.1, ENX16279.1, ENX13188.1, ENX12665.1, ENX14395.1, ENX17457.1, ENX13129.1, ENX17201.1, ENX16174.1

Subsystem: Alanine, aspartate and glutamate metabolism